Microbial metabolism in diverse environments - Curtobacterium sp. BH-2-1-1 (part 2 of 2)
KEGG pathway cub01120
Organism: Curtobacterium sp. BH-2-1-1 (Prokaryotes > Bacteria > Actinomycetota > Curtobacterium)
Projected from a reference pathway through KEGG orthologs, so not all of it need apply to this organism.

[Further reactions]
- D-Fructose 6-phosphate <=> D-Erythrose 4-phosphate. D-Fructose 6-phosphate + Orthophosphate <=> Acetyl phosphate + D-Erythrose 4-phosphate + H2O (R00761, EC 4.1.2.22). Catalysed by xylulose-5-phosphate/fructose-6-phosphate phosphoketolase: BJK06_06430, BJK06_16945.
- D-Fructose 6-phosphate <=> D-Fructose 1,6-bisphosphate. Diphosphate + D-Fructose 6-phosphate <=> Orthophosphate + D-Fructose 1,6-bisphosphate (R00764, EC 2.7.1.90). Catalysed by ATP-dependent phosphofructokinase / diphosphate-dependent phosphofructokinase: BJK06_07405.
- D-Ribose 5-phosphate <=> 5-Phospho-alpha-D-ribose 1-diphosphate. ATP + D-Ribose 5-phosphate <=> AMP + 5-Phospho-alpha-D-ribose 1-diphosphate (R01049, EC 2.7.6.1). Catalysed by ribose-phosphate pyrophosphokinase: BJK06_03980, BJK06_09790.
- L-Serine <=> O-Acetyl-L-serine. L-Serine + Acetyl-CoA <=> O-Acetyl-L-serine + CoA (R00586, EC 2.3.1.30). Catalysed by serine O-acetyltransferase: BJK06_13185.
- Hydrogen sulfide + O-Acetyl-L-serine <=> Acetate + L-Cysteine. O-Acetyl-L-serine + Hydrogen sulfide <=> L-Cysteine + Acetate (R00897, EC 2.5.1.47). Catalysed by cysteine synthase: BJK06_13180.
- L-Serine <=> 5,10-Methylenetetrahydromethanopterin. L-Serine + 5,6,7,8-Tetrahydromethanopterin <=> 5,10-Methylenetetrahydromethanopterin + Glycine + H2O (R09099, EC 2.1.2.1). Catalysed by glycine hydroxymethyltransferase: BJK06_10070.
- 2-Phospho-D-glycerate <=> 3-Phospho-D-glycerate (R01518, EC 5.4.2.11). Catalysed by 2,3-bisphosphoglycerate-dependent phosphoglycerate mutase: BJK06_10205.
- alpha-D-Glucose 6-phosphate <=> beta-D-Fructose 6-phosphate (R02740, EC 5.3.1.9). Catalysed by glucose-6-phosphate isomerase: BJK06_00025, BJK06_11735.
- 3-Fumarylpyruvate <=> Fumarate + Pyruvate. 3-Fumarylpyruvate + H2O <=> Fumarate + Pyruvate (R01085, EC 3.7.1.20). Catalysed by fumarylpyruvate hydrolase: BJK06_06440.
- 2,3-Dihydroxytoluene <=> 2-Hydroxy-6-keto-2,4-heptadienoate. 2,3-Dihydroxytoluene + Oxygen <=> 2-Hydroxy-6-keto-2,4-heptadienoate (R04089, EC 1.13.11.2). Catalysed by catechol 2,3-dioxygenase: BJK06_05320.
- D-Gluconic acid <=> 6-Phospho-D-gluconate. ATP + D-Gluconic acid <=> ADP + 6-Phospho-D-gluconate (R01737, EC 2.7.1.12). Catalysed by gluconokinase: BJK06_00995, BJK06_03955.
- L-Aspartate 4-semialdehyde <=> (2S,4S)-4-Hydroxy-2,3,4,5-tetrahydrodipicolinate. L-Aspartate 4-semialdehyde + Pyruvate <=> (2S,4S)-4-Hydroxy-2,3,4,5-tetrahydrodipicolinate + H2O (R10147, EC 4.3.3.7). Catalysed by 4-hydroxy-tetrahydrodipicolinate synthase: BJK06_02115.
- 3-Oxopimeloyl-CoA <=> Glutaryl-CoA. 3-Oxopimeloyl-CoA + CoA <=> Glutaryl-CoA + Acetyl-CoA (R05586, EC 2.3.1.16). Catalysed by acetyl-CoA acyltransferase: BJK06_16585.
- Urate <=> 5-Hydroxyisourate. Urate + Oxygen + H2O <=> 5-Hydroxyisourate + Hydrogen peroxide (R02106, EC 1.7.3.3). Catalysed by urate oxidase: BJK06_04275.
- 5-Hydroxyisourate <=> 5-Hydroxy-2-oxo-4-ureido-2,5-dihydro-1H-imidazole-5-carboxylate. 5-Hydroxyisourate + H2O <=> 5-Hydroxy-2-oxo-4-ureido-2,5-dihydro-1H-imidazole-5-carboxylate (R06601, EC 3.5.2.17). Catalysed by 5-hydroxyisourate hydrolase: BJK06_08600.
- (S)-Allantoin <=> Allantoate. (S)-Allantoin + H2O <=> Allantoate (R02425, EC 3.5.2.5). Catalysed by allantoinase: BJK06_13140.
- Ammonia <=> L-Glutamine. ATP + L-Glutamate + Ammonia <=> ADP + Orthophosphate + L-Glutamine (R00253, EC 6.3.1.2). Catalysed by glutamine synthetase: BJK06_16430, BJK06_16455.
- Allantoate <=> (S)-Ureidoglycine. Allantoate + H2O <=> (S)-Ureidoglycine + Ammonia + CO2 (R02423, EC 3.5.3.9). Catalysed by allantoate deiminase: BJK06_13150.
- (S)-Allantoin <=> (R)(-)-Allantoin (R03925, EC 5.1.99.3). Catalysed by allantoin racemase: BJK06_13135.
- 1,3,7-Trimethyluric acid <=> 3,6,8-Trimethylallantoin. 1,3,7-Trimethyluric acid + Oxygen + 2 H2O <=> 3,6,8-Trimethylallantoin + CO2 + Hydrogen peroxide (R07981, EC 1.7.3.3). Catalysed by urate oxidase: BJK06_04275.
- Acrylic acid <=> Acrylamide. Acrylic acid + Ammonia <=> Acrylamide + H2O (R05551, EC 3.5.1.4). Catalysed by amidase: BJK06_00855, BJK06_17930.
- O-Succinyl-L-homoserine + Hydrogen sulfide <=> L-Homocysteine + Succinate (R01288, EC 2.5.1.48). Catalysed by cystathionine gamma-synthase: BJK06_13980.
- Thiosulfate <=> Sulfite. Thiosulfate + Cyanide ion <=> Sulfite + Thiocyanate (R01931, EC 2.8.1.1). Catalysed by thiosulfate/3-mercaptopyruvate sulfurtransferase: BJK06_12030, BJK06_16610.
- D-Glucose 1-phosphate <=> UDP-glucose. UTP + D-Glucose 1-phosphate <=> Diphosphate + UDP-glucose (R00289, EC 2.7.7.9). Catalysed by UTP--glucose-1-phosphate uridylyltransferase: BJK06_10630.
- UDP-glucose <=> UDP-glucuronate. UDP-glucose + H2O + 2 NAD+ <=> UDP-glucuronate + 2 NADH + 2 H+ (R00286, EC 1.1.1.22). Catalysed by UDPglucose 6-dehydrogenase: BJK06_14435, BJK06_16450.
- O-Phospho-L-serine <=> L-Serine. O-Phospho-L-serine + H2O <=> L-Serine + Orthophosphate (R00582, EC 3.1.3.3). Catalysed by phosphoserine phosphatase: BJK06_17995.
- Ethanol <=> Acetaldehyde. Ethanol + NADP+ <=> Acetaldehyde + NADPH + H+ (R00746, EC 1.1.1.2). Catalysed by alcohol dehydrogenase (NADP+): BJK06_12275; alcohol dehydrogenase (NADP+): BJK06_06080.
- Ethanol <=> Acetaldehyde. Ethanol + NAD+ <=> Acetaldehyde + NADH + H+ (R00754, EC 1.1.1.1). Catalysed by alcohol dehydrogenase, propanol-preferring: BJK06_06690, BJK06_16815, BJK06_16905, BJK06_17715.
- D-Fructose 1-phosphate <=> Glycerone phosphate. D-Fructose 1-phosphate <=> Glycerone phosphate + D-Glyceraldehyde (R02568, EC 4.1.2.13). Catalysed by fructose-bisphosphate aldolase, class II: BJK06_03685, BJK06_08805.
- D-Glucose 1-phosphate <=> alpha-D-Glucose. D-Glucose 1-phosphate + H2O <=> alpha-D-Glucose + Orthophosphate (R00947, EC 3.1.3.10). Catalysed by glucose-1-phosphatase: BJK06_00655.
- alpha-D-Glucose <=> beta-D-Glucose (R01602, EC 5.1.3.3). Catalysed by aldose 1-epimerase: BJK06_02370, BJK06_10105.
- D-Glucono-1,5-lactone <=> D-Gluconic acid. D-Glucono-1,5-lactone + H2O <=> D-Gluconic acid (R01519, EC 3.1.1.17). Catalysed by gluconolactonase: BJK06_06810.
- beta-D-Glucose <=> beta-D-Glucose 6-phosphate. ATP + beta-D-Glucose <=> ADP + beta-D-Glucose 6-phosphate (R01600, EC 2.7.1.2). Catalysed by glucokinase: BJK06_17605; glucokinase: BJK06_06945, BJK06_08820, BJK06_15495.
- beta-D-Glucose <=> beta-D-Glucose 6-phosphate. Polyphosphate + beta-D-Glucose <=> Polyphosphate + beta-D-Glucose 6-phosphate (R02187, EC 2.7.1.63). Catalysed by polyphosphate glucokinase: BJK06_16415.
- alpha-D-Glucose <=> alpha-D-Glucose 6-phosphate. ATP + alpha-D-Glucose <=> ADP + alpha-D-Glucose 6-phosphate (R01786, EC 2.7.1.2). Catalysed by glucokinase: BJK06_17605; glucokinase: BJK06_06945, BJK06_08820, BJK06_15495.
- alpha-D-Glucose <=> alpha-D-Glucose 6-phosphate. Polyphosphate + alpha-D-Glucose <=> Polyphosphate + alpha-D-Glucose 6-phosphate (R02189, EC 2.7.1.63). Catalysed by polyphosphate glucokinase: BJK06_16415.
- D-Glucose 1-phosphate <=> alpha-D-Glucose 6-phosphate (R00959, EC 5.4.2.2). Catalysed by phosphoglucomutase: BJK06_04990.
- myo-Inositol <=> 2,4,6/3,5-Pentahydroxycyclohexanone. myo-Inositol + NAD+ <=> 2,4,6/3,5-Pentahydroxycyclohexanone + NADH + H+ (R01183, EC 1.1.1.18). Catalysed by myo-inositol 2-dehydrogenase / D-chiro-inositol 1-dehydrogenase: BJK06_03640.
- 2,4,6/3,5-Pentahydroxycyclohexanone <=> 3D-3,5/4-Trihydroxycyclohexane-1,2-dione. 2,4,6/3,5-Pentahydroxycyclohexanone <=> 3D-3,5/4-Trihydroxycyclohexane-1,2-dione + H2O (R02782, EC 4.2.1.44). Catalysed by inosose dehydratase: BJK06_03645.
- 3D-3,5/4-Trihydroxycyclohexane-1,2-dione <=> 5-Deoxy-D-glucuronate. 3D-3,5/4-Trihydroxycyclohexane-1,2-dione + H2O <=> 5-Deoxy-D-glucuronate (R08603, EC 3.7.1.22). Catalysed by 3D-(3,5/4)-trihydroxycyclohexane-1,2-dione acylhydrolase (decyclizing): BJK06_03650.
- 5-Deoxy-D-glucuronate <=> 2-Deoxy-5-keto-D-gluconic acid (R08503, EC 5.3.1.30). Catalysed by 5-deoxy-glucuronate isomerase: BJK06_03655.
- 2-Deoxy-5-keto-D-gluconic acid <=> 2-Deoxy-5-keto-D-gluconic acid 6-phosphate. 2-Deoxy-5-keto-D-gluconic acid + ATP <=> 2-Deoxy-5-keto-D-gluconic acid 6-phosphate + ADP (R05661, EC 2.7.1.92). Catalysed by 5-dehydro-2-deoxygluconokinase: BJK06_03670.
- Benzoyl phosphate <=> Benzoate. Benzoyl phosphate + H2O <=> Benzoate + Orthophosphate (R01421, EC 3.6.1.7). Catalysed by acylphosphatase: BJK06_13365.
- D-Glucuronate <=> D-Fructuronate (R01482, EC 5.3.1.12). Catalysed by glucuronate isomerase: BJK06_03925.
- Pyridoxine <=> Pyridoxal. Pyridoxine + NADP+ <=> Pyridoxal + NADPH + H+ (R01708, EC 1.1.1.65). Catalysed by pyridoxine 4-dehydrogenase: BJK06_01960, BJK06_04760, BJK06_08565.
- Pyridoxamine <=> Pyridoxal. Pyridoxamine + H2O + Oxygen <=> Pyridoxal + Ammonia + Hydrogen peroxide (R01710, EC 1.4.3.5). Catalysed by pyridoxamine 5'-phosphate oxidase: BJK06_04205.
- Pyridoxine <=> Pyridoxal. Pyridoxine + Oxygen <=> Pyridoxal + Hydrogen peroxide (R01711, EC 1.4.3.5). Catalysed by pyridoxamine 5'-phosphate oxidase: BJK06_04205.
- L-Homoserine <=> O-Phospho-L-homoserine. ATP + L-Homoserine <=> ADP + O-Phospho-L-homoserine (R01771, EC 2.7.1.39). Catalysed by homoserine kinase: BJK06_00675.
- O-Phospho-L-homoserine <=> L-Threonine. O-Phospho-L-homoserine + H2O <=> L-Threonine + Orthophosphate (R01466, EC 4.2.3.1). Catalysed by threonine synthase: BJK06_00680.
- L-Threonine <=> Glycine. L-Threonine <=> Glycine + Acetaldehyde (R00751, EC 4.1.2.48). Catalysed by threonine aldolase: BJK06_11410.
- L-Homoserine <=> L-Aspartate 4-semialdehyde. L-Homoserine + NAD+ <=> L-Aspartate 4-semialdehyde + NADH + H+ (R01773, EC 1.1.1.3). Catalysed by homoserine dehydrogenase: BJK06_00685.
- L-Homoserine <=> L-Aspartate 4-semialdehyde. L-Homoserine + NADP+ <=> L-Aspartate 4-semialdehyde + NADPH + H+ (R01775, EC 1.1.1.3). Catalysed by homoserine dehydrogenase: BJK06_00685.
- L-Homoserine <=> O-Succinyl-L-homoserine. Succinyl-CoA + L-Homoserine <=> CoA + O-Succinyl-L-homoserine (R01777, EC 2.3.1.46). Catalysed by homoserine O-acetyltransferase/O-succinyltransferase: BJK06_01045.
- L-Rhamnose <=> L-Rhamnulose (R02437, EC 5.3.1.14). Catalysed by L-rhamnose isomerase / sugar isomerase: BJK06_12920.
- L-Rhamnulose <=> L-Rhamnulose 1-phosphate. ATP + L-Rhamnulose <=> ADP + L-Rhamnulose 1-phosphate (R03014, EC 2.7.1.5). Catalysed by rhamnulokinase: BJK06_12910.
- D-Mannonate <=> D-Fructuronate. D-Mannonate + NAD+ <=> D-Fructuronate + NADH + H+ (R02454, EC 1.1.1.57). Catalysed by fructuronate reductase: BJK06_03885.
- epsilon-Caprolactone <=> 6-Hydroxyhexanoic acid. epsilon-Caprolactone + H2O <=> 6-Hydroxyhexanoic acid (R03751, EC 3.1.1.17). Catalysed by gluconolactonase: BJK06_06810.
- 6-Hydroxyhexanoic acid <=> Adipate semialdehyde. 6-Hydroxyhexanoic acid + NADP+ <=> Adipate semialdehyde + NADPH + H+ (R05231, EC 1.1.1.2). Catalysed by alcohol dehydrogenase (NADP+): BJK06_12275.
- N-Succinyl-LL-2,6-diaminoheptanedioate <=> LL-2,6-Diaminoheptanedioate. N-Succinyl-LL-2,6-diaminoheptanedioate + H2O <=> Succinate + LL-2,6-Diaminoheptanedioate (R02734, EC 3.5.1.18). Catalysed by succinyl-diaminopimelate desuccinylase: BJK06_03395.
- LL-2,6-Diaminoheptanedioate <=> meso-2,6-Diaminoheptanedioate (R02735, EC 5.1.1.7). Catalysed by diaminopimelate epimerase: BJK06_02060.
- meso-2,6-Diaminoheptanedioate <=> L-Lysine. meso-2,6-Diaminoheptanedioate <=> L-Lysine + CO2 (R00451, EC 4.1.1.20). Catalysed by diaminopimelate decarboxylase: BJK06_00690.
- D-Fructose <=> D-Fructose 1-phosphate. Protein N(pi)-phospho-L-histidine + D-Fructose <=> Protein histidine + D-Fructose 1-phosphate (R03232, EC 2.7.1.202). Catalysed by fructose PTS system EIIBC or EIIC component: BJK06_05675.
- 2-Carboxy-2,5-dihydro-5-oxofuran-2-acetate <=> 2-Oxo-2,3-dihydrofuran-5-acetate. 2-Carboxy-2,5-dihydro-5-oxofuran-2-acetate <=> 2-Oxo-2,3-dihydrofuran-5-acetate + CO2 (R03470, EC 4.1.1.44). Catalysed by 4-carboxymuconolactone decarboxylase: BJK06_04575, BJK06_11165.
- D-Allose 6-phosphate <=> D-Allulose 6-phosphate (R09030, EC 5.3.1.6). Catalysed by ribose 5-phosphate isomerase B: BJK06_01760, BJK06_02690, BJK06_12995.
- 7-Methyl-3-oxo-6-octenoyl-CoA <=> 5-Methylhex-4-enoyl-CoA + Acetyl-CoA. 7-Methyl-3-oxo-6-octenoyl-CoA + CoA <=> 5-Methylhex-4-enoyl-CoA + Acetyl-CoA (R08091, EC 2.3.1.16). Catalysed by acetyl-CoA acyltransferase: BJK06_16585.
- 5-Methyl-3-oxo-4-hexenoyl-CoA <=> 3-Methylcrotonyl-CoA. 5-Methyl-3-oxo-4-hexenoyl-CoA + CoA <=> 3-Methylcrotonyl-CoA + Acetyl-CoA (R08095, EC 2.3.1.16). Catalysed by acetyl-CoA acyltransferase: BJK06_16585.
- (S)-Mandelate <=> (R)-Mandelate (R03791, EC 5.1.2.2). Catalysed by mandelate racemase: BJK06_04875.
- (S)-4-Hydroxymandelate <=> (R)-4-Hydroxymandelate (R04161, EC 5.1.2.2). Catalysed by mandelate racemase: BJK06_04875.
- O-Phospho-L-serine <=> 3-Phosphonooxypyruvate. O-Phospho-L-serine + 2-Oxoglutarate <=> 3-Phosphonooxypyruvate + L-Glutamate (R04173, EC 2.6.1.52). Catalysed by phosphoserine aminotransferase: BJK06_10375.
- 2,3,4,5-Tetrahydrodipicolinate <=> (2S,4S)-4-Hydroxy-2,3,4,5-tetrahydrodipicolinate. 2,3,4,5-Tetrahydrodipicolinate + NAD+ + H2O <=> (2S,4S)-4-Hydroxy-2,3,4,5-tetrahydrodipicolinate + NADH + H+ (R04198, EC 1.17.1.8). Catalysed by 4-hydroxy-tetrahydrodipicolinate reductase: BJK06_02140.
- 2,3,4,5-Tetrahydrodipicolinate <=> (2S,4S)-4-Hydroxy-2,3,4,5-tetrahydrodipicolinate. 2,3,4,5-Tetrahydrodipicolinate + NADP+ + H2O <=> (2S,4S)-4-Hydroxy-2,3,4,5-tetrahydrodipicolinate + NADPH + H+ (R04199, EC 1.17.1.8). Catalysed by 4-hydroxy-tetrahydrodipicolinate reductase: BJK06_02140.
- 2,3,4,5-Tetrahydrodipicolinate <=> N-Succinyl-2-L-amino-6-oxoheptanedioate. Succinyl-CoA + 2,3,4,5-Tetrahydrodipicolinate + H2O <=> CoA + N-Succinyl-2-L-amino-6-oxoheptanedioate (R04365, EC 2.3.1.117). Catalysed by 2,3,4,5-tetrahydropyridine-2,6-dicarboxylate N-succinyltransferase: BJK06_03400.
- N-Succinyl-LL-2,6-diaminoheptanedioate <=> N-Succinyl-2-L-amino-6-oxoheptanedioate. N-Succinyl-LL-2,6-diaminoheptanedioate + 2-Oxoglutarate <=> N-Succinyl-2-L-amino-6-oxoheptanedioate + L-Glutamate (R04475, EC 2.6.1.17). Catalysed by acetylornithine/N-succinyldiaminopimelate aminotransferase: BJK06_10740; N-succinyldiaminopimelate aminotransferase: BJK06_03230.
- 3-Sulfocatechol <=> 2-Hydroxymuconate. 3-Sulfocatechol + Oxygen + H2O <=> 2-Hydroxymuconate + Sulfite (R07795, EC 1.13.11.2). Catalysed by catechol 2,3-dioxygenase: BJK06_05320.
- trans-3-Chloro-2-propene-1-ol <=> trans-3-Chloroallyl aldehyde. trans-3-Chloro-2-propene-1-ol + NAD+ <=> trans-3-Chloroallyl aldehyde + NADH + H+ (R05233, EC 1.1.1.1). Catalysed by alcohol dehydrogenase, propanol-preferring: BJK06_06690, BJK06_16815, BJK06_16905, BJK06_17715.
- cis-3-Chloro-2-propene-1-ol <=> cis-3-Chloroallyl aldehyde. cis-3-Chloro-2-propene-1-ol + NAD+ <=> cis-3-Chloroallyl aldehyde + NADH + H+ (R05234, EC 1.1.1.1). Catalysed by alcohol dehydrogenase, propanol-preferring: BJK06_06690, BJK06_16815, BJK06_16905, BJK06_17715.
- 3-Vinylcatechol <=> 2-Hydroxy-6-oxoocta-2,4,7-trienoate. 3-Vinylcatechol + Oxygen <=> 2-Hydroxy-6-oxoocta-2,4,7-trienoate (R05404, EC 1.13.11.2). Catalysed by catechol 2,3-dioxygenase: BJK06_05320.
- Benzoylacetyl-CoA <=> Benzoyl-CoA. Benzoylacetyl-CoA + CoA <=> Benzoyl-CoA + Acetyl-CoA (R05506, EC 2.3.1.16). Catalysed by acetyl-CoA acyltransferase: BJK06_16585.
- Phenylpropanoate <=> cis-3-(Carboxy-ethyl)-3,5-cyclo-hexadiene-1,2-diol. Phenylpropanoate + Oxygen + NADH + H+ <=> cis-3-(Carboxy-ethyl)-3,5-cyclo-hexadiene-1,2-diol + NAD+ (R06782, EC 1.14.12.19). Catalysed by 3-phenylpropionate/trans-cinnamate dioxygenase ferredoxin reductase component: BJK06_06375; 3-phenylpropionate/trans-cinnamate dioxygenase ferredoxin component: BJK06_18040.
- 4-Chlorocatechol <=> 5-Chloro-2-hydroxymuconic semialdehyde. 4-Chlorocatechol + Oxygen <=> 5-Chloro-2-hydroxymuconic semialdehyde (R05406, EC 1.13.11.2). Catalysed by catechol 2,3-dioxygenase: BJK06_05320.
- D-Mannonate <=> 2-Dehydro-3-deoxy-D-gluconate. D-Mannonate <=> 2-Dehydro-3-deoxy-D-gluconate + H2O (R05606, EC 4.2.1.8). Catalysed by mannonate dehydratase: BJK06_03880.
- N-Cyclohexylformamide <=> Cyclohexyl isocyanide. N-Cyclohexylformamide <=> Cyclohexyl isocyanide + H2O (R05771, EC 4.2.1.103). Catalysed by cyclohexyl-isocyanide hydratase: BJK06_13445.
- 1-Hydroxymethylnaphthalene <=> 1-Naphthaldehyde. 1-Hydroxymethylnaphthalene + NAD+ <=> 1-Naphthaldehyde + NADH + H+ (R06917, EC 1.1.1.1). Catalysed by alcohol dehydrogenase, propanol-preferring: BJK06_06690, BJK06_16815, BJK06_16905, BJK06_17715.
- (2-Naphthyl)methanol <=> 2-Naphthaldehyde. (2-Naphthyl)methanol + NAD+ <=> 2-Naphthaldehyde + NADH + H+ (R06927, EC 1.1.1.1). Catalysed by alcohol dehydrogenase, propanol-preferring: BJK06_06690, BJK06_16815, BJK06_16905, BJK06_17715.
- 2-Phenylacetamide <=> Phenylacetic acid. 2-Phenylacetamide + H2O <=> Phenylacetic acid + Ammonia (R02540, EC 3.5.1.4). Catalysed by amidase: BJK06_00855, BJK06_17930.
- Benzamide <=> Benzoate. Benzamide + H2O <=> Benzoate + Ammonia (R05590, EC 3.5.1.4). Catalysed by amidase: BJK06_00855, BJK06_17930.
- Trinitrotoluene <=> 4-Hydroxylamino-2,6-dinitrotoluene. Trinitrotoluene + 2 NADPH + 2 H+ <=> 4-Hydroxylamino-2,6-dinitrotoluene + 2 NADP+ + H2O (R08014, EC 1.-.-.-). Catalysed by N-ethylmaleimide reductase: BJK06_12485.
- Trinitrotoluene <=> 4-Hydroxylamino-2,6-dinitrotoluene. Trinitrotoluene + 2 NADH + 2 H+ <=> 4-Hydroxylamino-2,6-dinitrotoluene + 2 NAD+ + H2O (R08017, EC 1.-.-.-). Catalysed by N-ethylmaleimide reductase: BJK06_12485.
- Trinitrotoluene <=> 2-Hydroxylamino-4,6-dinitrotoluene. Trinitrotoluene + 2 NADH + 2 H+ <=> 2-Hydroxylamino-4,6-dinitrotoluene + 2 NAD+ + H2O (R08042, EC 1.-.-.-). Catalysed by N-ethylmaleimide reductase: BJK06_12485.
- L-Fucose <=> L-Fucono-1,5-lactone. L-Fucose + NAD+ <=> L-Fucono-1,5-lactone + NADH + H+ (R08926, EC 1.1.1.122). Catalysed by D-threo-aldose 1-dehydrogenase: BJK06_10495.
- L-Fucono-1,5-lactone <=> L-Fuconate. L-Fucono-1,5-lactone + H2O <=> L-Fuconate (R10689, EC 3.1.1.120). Catalysed by L-fucono-1,5-lactonase: BJK06_10520.
- L-Fuconate <=> 2-Dehydro-3-deoxy-L-fuconate. L-Fuconate <=> 2-Dehydro-3-deoxy-L-fuconate + H2O (R03688, EC 4.2.1.68). Catalysed by L-fuconate dehydratase: BJK06_10465.
- 1D-chiro-Inositol <=> 1-Keto-D-chiro-inositol. 1D-chiro-Inositol + NAD+ <=> 1-Keto-D-chiro-inositol + NADH + H+ (R09951, EC 1.1.1.369). Catalysed by myo-inositol 2-dehydrogenase / D-chiro-inositol 1-dehydrogenase: BJK06_03640.
- Methanesulfonic acid <=> Sulfite. Methanesulfonic acid + Reduced FMN + Oxygen <=> FMN + Sulfite + H2O + Formaldehyde (R10206, EC 1.14.14.34, 1.14.14.5). Catalysed by FMN reductase: BJK06_02195, BJK06_04455, BJK06_11585, BJK06_13410.
- 3,24-Dioxocholest-4-en-26-oyl-CoA <=> 3-Oxochol-4-en-24-oyl-CoA. 3,24-Dioxocholest-4-en-26-oyl-CoA + CoA <=> 3-Oxochol-4-en-24-oyl-CoA + Propanoyl-CoA (R13467, EC 2.3.1.16). Catalysed by acetyl-CoA acyltransferase: BJK06_16585.
- 3,22-Dioxochol-4-en-24-oyl-CoA <=> 3-Oxopregnene-20-carboxyl-CoA. 3,22-Dioxochol-4-en-24-oyl-CoA + CoA <=> 3-Oxopregnene-20-carboxyl-CoA + Acetyl-CoA (R13471, EC 2.3.1.16). Catalysed by acetyl-CoA acyltransferase: BJK06_16585.
- 3-[(3aS,4S,5R,7aS)-5-Hydroxy-7a-methyl-1-oxooctahydro-1H-inden-4-yl]-3-oxopropanoyl-CoA <=> (3aS,4S,5R,7aS)-5-Hydroxy-7a-methyl-1-oxooctahydro-1H-indene-4-carboxyl-CoA + Acetyl-CoA. 3-[(3aS,4S,5R,7aS)-5-Hydroxy-7a-methyl-1-oxooctahydro-1H-inden-4-yl]-3-oxopropanoyl-CoA + CoA <=> (3aS,4S,5R,7aS)-5-Hydroxy-7a-methyl-1-oxooctahydro-1H-indene-4-carboxyl-CoA + Acetyl-CoA (R13479, EC 2.3.1.16). Catalysed by acetyl-CoA acyltransferase: BJK06_16585.
- 9-Carboxy-6-methyl-3,7-dioxononanoyl-CoA <=> 7-Carboxy-4-methyl-5-oxoheptanoyl-CoA. 9-Carboxy-6-methyl-3,7-dioxononanoyl-CoA + CoA <=> 7-Carboxy-4-methyl-5-oxoheptanoyl-CoA + Acetyl-CoA (R13483, EC 2.3.1.16). Catalysed by acetyl-CoA acyltransferase: BJK06_16585.

[Other genes on the map]
- BJK06_12265: RbsD or FucU transport [K02431; EC 5.1.3.29]
- BJK06_12115: alkanesulfonate monooxygenase [K17228; EC 1.14.14.35]

[Modules complete in this genome]
- Formaldehyde assimilation, ribulose monophosphate pathway (M00345)
- Pentose phosphate pathway (Pentose phosphate cycle) (M00004)
- Pentose phosphate pathway, oxidative phase, glucose-6P => ribulose-5P (M00006)
- Pentose phosphate pathway, non-oxidative phase, fructose-6P => ribose-5P (M00007)
- Phosphate acetyltransferase-acetate kinase pathway, acetyl-CoA => acetate (M00579)
